guanosine nucleotides degradation III in Megasphaera sp. MJR8396C
Subsystem of 2775506928_genes (wtscott31/megasphaera-mjr8396c-gem), a genome-scale metabolic model of Megasphaera sp. MJR8396C. It holds 11 reactions and 3 genes.

- Phosphate + Adenosine <-> Adenine + Ribose 1-phosphate in the cytosol. Adenosine:phosphate alpha-D-ribosyltransferase (EC 2.4.2.1), encoded by 2776382873 or 2776383271.
- Phosphate + Deoxyadenosine <-> Adenine + deoxyribose-1-phosphate in the cytosol. Deoxyadenosine:orthophosphate ribosyltransferase (EC 2.4.2.1), encoded by 2776382873 or 2776383271.
- Phosphate + Deoxyguanosine <-> Guanine + deoxyribose-1-phosphate in the cytosol. Deoxyguanosine:orthophosphate ribosyltransferase (EC 2.4.2.2, 2.4.2.4), encoded by 2776381847 or 2776382873 or 2776383271.
- Phosphate + Guanosine <-> Ribose 1-phosphate + Guanine in the cytosol. guanosine:phosphate alpha-D-ribosyltransferase (EC 2.4.2.1), encoded by 2776382873 or 2776383271.
- Phosphate + Inosine <-> Ribose 1-phosphate + HYXN in the cytosol. inosine:phosphate alpha-D-ribosyltransferase (EC 2.4.2.1), encoded by 2776382873 or 2776383271.
- Phosphate + Deoxyinosine <-> HYXN + deoxyribose-1-phosphate in the cytosol. Deoxyinosine:orthophosphate ribosyltransferase (EC 2.4.2.2, 2.4.2.4), encoded by 2776381847 or 2776382873 or 2776383271.
- Phosphate + Deoxyuridine <-> Uracil + deoxyribose-1-phosphate in the cytosol. deoxyuridine:orthophosphate 2-deoxy-D-ribosyltransferase (EC 2.4.2.2, 2.4.2.4), encoded by 2776381847 or 2776382873 or 2776383271.
- Phosphate + Nebularine <-> Ribose 1-phosphate + Purine in the cytosol. purine-nucleoside:phosphate ribosyltransferase (EC 2.4.2.1), encoded by 2776382873 or 2776383271.
- Phosphate + N-Ribosylnicotinamide -> H+ + Ribose 1-phosphate + Nicotinamide in the cytosol. N-Ribosylnicotinamide:orthophosphate ribosyltransferase (EC 2.4.2.1), encoded by 2776382873 or 2776383271.
- Phosphate + Nicotinate D-ribonucleoside -> H+ + Ribose 1-phosphate + Niacin in the cytosol. Nicotinate D-ribonucleoside:orthophosphate ribosyltransferase (EC 2.4.2.1), encoded by 2776382873 or 2776383271.
- Phosphate + Xanthosine -> Ribose 1-phosphate + XAN in the cytosol. Xanthosine:orthophosphate ribosyltransferase (EC 2.4.2.1), encoded by 2776382873 or 2776383271.